Leaf220 (apachecolab/GEM-Generation-Pipeline): Phenylalanine metabolism
Organism: an organism or community that the file does not name
15 reactions and 20 genes.

reaction | equation | compartment | EC | gene rule | PMID
AROH: L-Arogenate hydro-lyase | L-Arogenate => CO_2 + H_2O + L-Phenylalanine | cytosol | 4.2.1.51, 4.2.1.91 | WP_055833818.1 | -
DDPA: 3-deoxy-D-arabino-heptulosonate 7-phosphate synthetase | D-Erythrose 4-phosphate + H_2O + Phosphoenolpyruvate => 2-Dehydro-3-deoxy-D-arabino-heptonate 7-phosphate + Phosphate | cytosol | 2.5.1.54 | WP_055843144.1 | -
DHQS: 3-dehydroquinate synthase | 2-Dehydro-3-deoxy-D-arabino-heptonate 7-phosphate => 3-Dehydroquinate + Phosphate | cytosol | 4.2.3.4 | WP_236698433.1 | -
DHQTi: 3-dehydroquinate dehydratase, irreversible | 3-Dehydroquinate => 3-Dehydroshikimate + H_2O | cytosol | 4.2.1.10 | WP_055838264.1 or WP_055839424.1 | -
DHSKDH: Dehydroshikimate dehydratase | 3-Dehydroshikimate => 3,4-Dihydroxybenzoate + H_2O | cytosol | 4.2.1.118 | WP_055841923.1 | -
PEAMNO: Phenethylamine oxidase | H_2O + O_2 + Phenethylamine => Hydrogen peroxide + Ammonium + Phenylacetaldehyde | cytosol | 1.4.3.21, 1.4.3.22, 1.4.3.4, 1.4.3.6 | - | -
SHK3Dr: Shikimate dehydrogenase | 3-Dehydroshikimate + H+ + Nicotinamide adenine dinucleotide phosphate - reduced <=> Nicotinamide adenine dinucleotide phosphate + Shikimate | cytosol | 1.1.1.25, 1.1.1.282 | WP_055841928.1 or WP_201781889.1 | -
SHKK: Shikimate kinase | ATP + Shikimate => ADP + H+ + Shikimate 5-phosphate | cytosol | 2.7.1.71 | WP_055840497.1 | -
PSCVT: 3-phosphoshikimate 1-carboxyvinyltransferase | Phosphoenolpyruvate + Shikimate 5-phosphate <=> 5-O-(1-Carboxyvinyl)-3-phosphoshikimate + Phosphate | cytosol | 2.5.1.19 | WP_055833823.1 | -
CHORS: Chorismate synthase | 5-O-(1-Carboxyvinyl)-3-phosphoshikimate => Chorismate + Phosphate | cytosol | 4.2.3.5 | WP_055842059.1 | -
CHORM: Chorismate mutase | Chorismate => Prephenate | cytosol | 5.4.99.5 | WP_055833818.1 | -
PPNDH: Prephenate dehydratase | H+ + Prephenate => CO_2 + H_2O + Phenylpyruvate | cytosol | 4.2.1.51, 4.2.1.91 | WP_055833818.1 | -
PHETA1: Phenylalanine transaminase | 2-Oxoglutarate + L-Phenylalanine <=> L-Glutamate + Phenylpyruvate | cytosol | 2.6.1.1, 2.6.1.5, 2.6.1.57, 2.6.1.9 | WP_055834398.1 or WP_055835503.1 or WP_055835752.1 or WP_055837938.1 or WP_055838809.1 or WP_055843374.1 | -
PPOR: Phenylpyruvate:oxygen oxidoreductase (hydroxylating,decarboxylating) | O_2 + Phenylpyruvate => 2-Hydroxyphenylacetate + CO_2 | cytosol | 1.13.11.27 | WP_055839646.1 or WP_082447835.1 | -
PACCOAL: Phenylacetate-CoA ligase | ATP + Coenzyme A + Phenylacetic acid => AMP + Phenylacetyl-CoA + Diphosphate | cytosol | 6.2.1.30 | WP_055839950.1 | -